bin_027 (David-Lee86/min-com-choc): ethylene biosynthesis III (microbes)
Organism: an organism or community that the file does not name
7 reactions and 4 genes.

1. L-methionine:2-oxo-acid aminotransferase (R15-RXN)
   L-methionine + a 2-oxo carboxylate <-> 4-(methylsulfanyl)-2-oxobutanoate + a proteinogenic amino acid  (cytosol)
   Genes: (bin_027_contig12_57066_58052_+) or (bin_027_contig40_15068_16234_-) or (bin_027_contig12_29586_30746_-) or (bin_027_contig40_36811_37971_+)

2. RXN-12539
   4-(methylsulfanyl)-2-oxobutanoate + hydroxyl radical -> ethene + methanethiol + 2 CO2  (cytosol)

3. NADH:Fe2+ oxidoreductase (FERRIC-CHELATE-REDUCTASE-RXN)
   2 a siderophore-bound Fe(III) + NADH -> 2 a siderophore-bound Fe(II) + NAD+ + H+  (cytosol)

4. RXN-14960
   a siderophore-bound Fe(II) + H+ -> a siderophore + Fe2+  (cytosol)

5. RXN-12541
   2 dioxygen + 2 Fe2+ -> 2 superoxide + 2 Fe3+  (cytosol)

6. Superoxide:superoxide oxidoreductase (SUPEROX-DISMUT-RXN)
   2 superoxide + 2 H+ -> hydrogen peroxide + dioxygen  (cytosol)

7. Fenton reaction (RXN-12540)
   hydrogen peroxide + Fe2+ -> hydroxyl radical + OH- + Fe3+  (cytosol)